29380.14 (emmamglass/ProbioticsAndWomensHealth): Ubiquinone and other terpenoid-quinone biosynthesis
Organism: Staphylococcus caprae
21 reactions and 21 genes.
The model file names no subsystems; reactions are grouped by the subsystem or pathway that their identifiers have in BiGG, VMH, KEGG or MetaCyc, so a group may be only a fragment of its pathway.
Gene identifiers with a prefix, such as scar:DWB96_10610, appear to be sequence matches in KEGG and can belong to other species.

- L-Tyrosine + 2-Oxoglutarate ⇌ p-hydroxyphenylpyruvate + L-Glutamate in the cytosol. Tyrosine Transaminase (EC 2.6.1.1, 2.6.1.5, 2.6.1.57), encoded by scar:DWB96_10610 or tphg:FUT81_09625 or mdv:C5Q96_00430 or scar:DWB96_00850.
- 2-Methyl-6-phytylquinol + S-Adenosyl-L-methionine → S-Adenosyl-homocysteine + 2,3-Dimethyl-5-phytylquinol + H+ in the cytosol. R07501 (EC 2.1.1.-, 2.1.1.295), encoded by scar:DWB96_02690.
- 2-Polyprenyl-6-methoxy-1,4-benzoquinone + S-Adenosyl-L-methionine ⇌ 2-Polyprenyl-3-methyl-6-methoxy-1,4-benzoquinone + S-Adenosyl-homocysteine + H+ in the cytosol. R08774 (EC 2.1.1.201), encoded by scar:DWB96_06930.
- 2dmmq7 + S-Adenosyl-L-methionine ⇌ S-Adenosyl-homocysteine + H+ + mql7 in the cytosol. S-Adenosyl-L-Methione:Demethylmenaquinone Methyltransferase (EC 2.1.1.163), encoded by scar:DWB96_06930.
- Demethylmenaquinol + S-Adenosyl-L-methionine ⇌ S-Adenosyl-homocysteine + H+ + Menaquinol in the cytosol. S-adenosyl-L-methione:demethylmenaquinol methyltransferase (EC 2.1.1.163), encoded by scar:DWB96_06930.
- 2-Octaprenyl-3-methyl-5-hydroxy-6-methoxy-1,4-benzoquinone + S-Adenosyl-L-methionine ⇌ Ubiquinone-8 + S-Adenosyl-homocysteine + 3 H+ in the cytosol. R05614 (EC 2.1.1.64), encoded by mste:MSTE_03458 or cvo:CVOL_0041 or span:AWL63_07680.
- 2-Octaprenyl-6-hydroxyphenol + S-Adenosyl-L-methionine ⇌ 2-Octaprenyl-6-methoxyphenol + S-Adenosyl-homocysteine + H+ in the cytosol. S-Adenosyl-L-Methionine:3-(All-Trans-Octaprenyl)Benzene-1,2-Diol 2-O-Methyltransferase (EC 2.1.1.222), encoded by mste:MSTE_03458 or cvo:CVOL_0041 or span:AWL63_07680.
- 3-Polyprenylcatechol + S-Adenosyl-L-methionine ⇌ 2-Polyprenyl-6-methoxyphenol + S-Adenosyl-homocysteine + H+ in the cytosol. S-Adenosyl-L-Methionine:3-Polyprenylcatechol 1-O-Methyltransferase; (EC 2.1.1.-, 2.1.1.222), encoded by mste:MSTE_03458 or cvo:CVOL_0041 or span:AWL63_07680.
- 2-Polyprenyl-3-methyl-5-hydroxy-6-methoxy-1,4-benzoquinone + S-Adenosyl-L-methionine ⇌ S-Adenosyl-homocysteine + Q in the cytosol. R08781 (EC 2.1.1.114, 2.1.1.64), encoded by mste:MSTE_03458 or cvo:CVOL_0041 or span:AWL63_07680.
- mql7 + NADH + H+ ⇌ Menaquinol + NAD in the cytosol. Nadh:Menaquinone Oxidoreductase (EC 1.6.5.2), encoded by bmyo:BG05_2706 or aalg:AREALGSMS7_00570 or sarl:SAP2_00320.
- 4-Hydroxybenzoyl-CoA + H2O → 4-Hydroxybenzoate + CoA + H+ in the cytosol. 4-Hydroxybenzoyl-CoA hydrolase (EC 3.1.2.23), encoded by ebh:BSEPE_1076.
- 2-Octaprenyl-6-methoxy-1,4-benzoquinone + S-Adenosyl-L-methionine → 2-Octaprenyl-3-methyl-6-methoxy-1,4-benzoquinone + S-Adenosyl-homocysteine + H+ in the cytosol. rxn03397_c (EC 2.1.1.201), encoded by scar:DWB96_06930.
- Chorismate ⇌ Isochorismate in the cytosol. Menf (EC 5.4.4.2, 5.4.99.6), encoded by scar:DWB96_09470.
- Isochorismate + 2-Oxoglutarate + H+ → 2-Succinyl-5-enolpyruvyl-6-hydroxy-3-cyclohexene-1-carboxylate + CO2 in the cytosol. Sephchc Synthase (EC 2.2.1.9), encoded by scar:DWB96_09465.
- 2-Succinyl-5-enolpyruvyl-6-hydroxy-3-cyclohexene-1-carboxylate → Pyruvate + SHCHC in the cytosol. 5-Enolpyruvoyl-6-Hydroxy-2-Succinylcyclohex-3-Ene-1-Carboxylate Pyruvate-Lyase [(1R,6R)-6-Hydroxy-2-Succinylcyclohexa-2,4-Diene-1-Carboxylate-Forming] (EC 4.2.99.20), encoded by scar:DWB96_09460.
- SHCHC → Succinylbenzoate + H2O in the cytosol. (1R,6R)-6-hydroxy-2-succinylcyclohexa-2,4-diene-1-carboxylate hydrolyase (2-succinylbenzoate-forming) (EC 4.2.1.113), encoded by scar:DWB96_05460.
- Succinylbenzoate + ATP + CoA → Succinylbenzoyl-CoA + PPi + AMP + H+ in the cytosol. O-Succinylbenzoate:CoA ligase (AMP-forming) (EC 6.2.1.26), encoded by scar:DWB96_05455.
- Succinylbenzoyl-CoA + H+ ⇌ 1,4-Dihydroxy-2-naphthoyl-CoA + H2O in the cytosol. Naphthoate Synthase (EC 4.1.3.36), encoded by scar:DWB96_09455.
- H2O + 1,4-Dihydroxy-2-naphthoyl-CoA → CoA + H+ + 1-4-Dihydroxy-2-naphthoate in the cytosol. 1,4-dihydroxy-2-naphthoyl-CoA hydrolase (EC 3.1.2.28), encoded by seqo:SE1039_07050.
- 1-4-Dihydroxy-2-naphthoate + Phytyl diphosphate → Demethylphylloquinone + CO2 + PPi + 2 H+ in the cytosol. rxn04673 (EC 2.5.1.-), encoded by scar:DWB96_09475.
- Demethylphylloquinone + S-Adenosyl-L-methionine → Vitamin K1 + S-Adenosyl-homocysteine + H+ in the cytosol. rxn04674 (EC 2.1.1.163), encoded by scar:DWB96_06930.

Genes: scar:DWB96_10610, tphg:FUT81_09625, mdv:C5Q96_00430, scar:DWB96_00850, scar:DWB96_09465, scar:DWB96_02690, ebh:BSEPE_1076, scar:DWB96_09455, bmyo:BG05_2706, aalg:AREALGSMS7_00570, sarl:SAP2_00320, scar:DWB96_05460, scar:DWB96_06930, scar:DWB96_09475, scar:DWB96_09470, mste:MSTE_03458, cvo:CVOL_0041, span:AWL63_07680, seqo:SE1039_07050, scar:DWB96_05455, scar:DWB96_09460